Nicotinate and nicotinamide metabolism in Azorhizobium caulinodans ORS 571
Subsystem of KBase model GCF_000010525.1, a genome-scale metabolic model of Azorhizobium caulinodans ORS 571. It holds 10 reactions and 10 genes.
The model file names no subsystems; reactions are grouped by the subsystem or pathway that their identifiers have in BiGG, VMH, KEGG or MetaCyc, so a group may be only a fragment of its pathway.

1. Nicotinamide amidohydrolase (rxn00938_c0), EC 3.5.1.19, 3.5.1.4
   H2O + Nicotinamide → NH3 + Niacin  (cytosol)
   Genes: AZC_RS21970
   KEGG R01268

2. Nicotinate D-ribonucleotide:diphosphate phosphoribosyltransferase (rxn01265_c0), EC 2.4.2.11
   PPi + Nicotinate ribonucleotide ⇌ PRPP + Niacin  (cytosol)
   Genes: AZC_RS17380
   KEGG R01724

3. Nicotinate-nucleotide:pyrophosphate phosphoribosyltransferase (carboxylating) (rxn02402_c0), EC 2.4.2.19
   H+ + PRPP + Quinolinate → CO2 + PPi + Nicotinate ribonucleotide  (cytosol)
   Genes: AZC_RS12770
   KEGG R03348

4. ATP:nicotinamide-nucleotide adenylyltransferase (rxn02155_c0), EC 2.7.7.1, 2.7.7.18
   ATP + Nicotinate ribonucleotide ⇌ PPi + Deamido-NAD  (cytosol)
   Genes: AZC_RS21215
   KEGG R03005

5. Deamido-NAD+:L-glutamine amido-ligase (AMP-forming) (rxn00190_c0), EC 6.3.5.1
   H2O + ATP + L-Glutamine + Deamido-NAD → NAD + PPi + AMP + L-Glutamate + 2 H+  (cytosol)
   Genes: AZC_RS04685
   KEGG R00257

6. deamido-NAD+:ammonia ligase (AMP-forming) (rxn00138_c0), EC 6.3.1.5, 6.3.5.1
   ATP + NH3 + Deamido-NAD → NAD + PPi + AMP + 2 H+  (cytosol)
   Genes: AZC_RS04685
   KEGG R00189

7. NADPH:NAD+ oxidoreductase (B-specific) (rxn00083_c0), EC 1.6.1.1, 1.6.1.2, 1.6.1.3
   NAD + NADPH ⇌ NADH + NADP  (cytosol)
   Genes: (AZC_RS02195 and AZC_RS02190) or AZC_RS02200
   KEGG R00112

8. ATP:NAD+ 2'-phosphotransferase (rxn00077_c0), EC 2.7.1.23
   ATP + NAD ⇌ NADP + ADP + H+  (cytosol)
   Genes: AZC_RS04885
   KEGG R00104

9. L-aspartate:oxygen oxidoreductase (rxn00338_c0), EC 1.4.3.16
   O2 + L-Aspartate → H2O2 + H+ + Iminoaspartate  (cytosol)
   Genes: AZC_RS00605
   KEGG R00481

10. glycerone phosphate:iminosuccinate alkyltransferase (cyclizing) (rxn02988_c0), EC 2.5.1.72
   Glycerone-phosphate + Iminoaspartate → 2 H2O + Phosphate + Quinolinate  (cytosol)
   KEGG R04292